Alcanivorax-pacificus (paromita98/RECONSTRUCTION-OF-GENOME-SCALE-METABOLIC-MODEL): pyruvate decarboxylation to acetyl CoA
Organism: Isoalcanivorax pacificus
11 reactions and 11 genes.

1. pyruvate:NAD+ 2-oxidoreductase (CoA-acetylating) (rxn00154_c0), EC 1.2.4.1
   Pyruvate + NAD + CoA => CO2 + NADH + Acetyl-CoA  (cytosol)
   Genes: NZ_CP004387_1_1059545_1062199 or NZ_CP004387_1_1062589_1063824 or NZ_CP004387_1_1786635_1787879 or NZ_CP004387_1_1787956_1789392

2. acetyl-CoA:enzyme N6-(dihydrolipoyl)lysine S-acetyltransferase (rxn01871_c0), EC 2.3.1.12
   Acetyl-CoA + Dihydrolipoamide <=> CoA + S-Acetyldihydrolipoamide  (cytosol)
   Genes: NZ_CP004387_1_1062589_1063824 or NZ_CP004387_1_1786635_1787879

3. 2-(alpha-Hydroxyethyl)thiamine diphosphate:lipoamide (rxn02342_c0), EC 1.2.4.1
   2-Hydroxyethyl-ThPP + Lipoamide <=> TPP + S-Acetyldihydrolipoamide  (cytosol)
   Genes: NZ_CP004387_1_1059545_1062199

4. pyruvate:thiamin diphosphate acetaldehydetransferase (decarboxylating) (rxn00011_c0), EC 1.2.4.1
   H+ + Pyruvate + TPP => CO2 + 2-Hydroxyethyl-ThPP  (cytosol)
   Genes: (NZ_CP004387_1_1315113_1313485 or NZ_CP004387_1_705470_707179) and NZ_CP004387_1_707182_707664

5. glycine synthase (rxn00908_c0), EC 1.8.1.4, 1.6.4.3
   NAD + Glycine + Tetrahydrofolate => CO2 + NH3 + NADH + 5-10-Methylenetetrahydrofolate  (cytosol)
   Genes: (NZ_CP004387_1_218609_219913 and NZ_CP004387_1_219988_221430) or NZ_CP004387_1_1787956_1789392 or NZ_CP004387_1_217012_218079

6. Dihydrolipoamide:NAD+ oxidoreductase (rxn01241_c0), EC 1.8.1.4, 1.6.4.3
   NAD + Dihydrolipoamide <=> H+ + NADH + Lipoamide  (cytosol)
   Genes: NZ_CP004387_1_1787956_1789392

7. pyruvate:[dihydrolipoyllysine-residue acetyltransferase]-lipoyllysine 2-oxidoreductase (decarboxylating, acceptor-acetylating) (rxn01242_c0), EC 1.2.4.1
   H+ + Pyruvate + Lipoamide => CO2 + S-Acetyldihydrolipoamide  (cytosol)
   Genes: NZ_CP004387_1_1059545_1062199

8. 2-oxoadipate dehydrogenase complex (rxn01418_c0), EC 1.2.4.2
   H+ + NAD + CoA + 2-Oxoadipate => CO2 + NADH + Glutaryl-CoA  (cytosol)
   Genes: NZ_CP004387_1_1783760_1786591 or NZ_CP004387_1_1786635_1787879 or NZ_CP004387_1_1787956_1789392

9. dihydrolipoylprotein:NAD+ oxidoreductase (rxn06493_c0), EC 1.8.1.4, 1.6.4.3
   NAD + Dihydrolipolprotein <=> H+ + NADH + Lipoylprotein  (cytosol)
   Genes: NZ_CP004387_1_1787956_1789392

10. 2-Oxoglutarate dehydrogenase complex (rxn08094_c0), EC 1.2.4.2
   NAD + 2-Oxoglutarate + CoA => CO2 + NADH + Succinyl-CoA  (cytosol)
   Genes: NZ_CP004387_1_1783760_1786591 or NZ_CP004387_1_1786635_1787879 or NZ_CP004387_1_1787956_1789392

11. enzyme N6-(dihydrolipoyl)lysine:NAD+ oxidoreductase (rxn15694_c0), EC 1.8.1.4, 1.6.4.3
   NAD + Dihydrolipoamide-E <=> H+ + NADH + Enzyme N6-(lipoyl)lysine  (cytosol)
   Genes: NZ_CP004387_1_1787956_1789392